Purine catabolism in Campylobacter jejuni RM1221
Subsystem of AGORA2 Campylobacter jejuni RM1221, a genome-scale metabolic model of Campylobacter jejuni RM1221, version 2.01. It holds 11 reactions and 7 genes.

1. 5aizc decarboxylase, EC 4.1.1.21
   5-amino-1-(5-phospho-D-ribosyl)imidazole-4-carboxylate + proton -> 5-amino-1-(5-phospho-D-ribosyl)imidazole + Carbon dioxide  (cytosol)
   Genes: (CJE_RS04015 and unknown gene) or CJE_RS04015

2. 5-Hydroxyisourate amidohydrolase
   5-Hydroxyisourate + Water <-> 5-Hydroxy-2-oxo-4-ureido-2,5-dihydro-1H-imidazole-5-carboxylate + proton  (cytosol)
   Genes: CJE_RS01525 or WP_011049649.1 or WP_002856548.1

3. adenosine hydrolase, EC 3.2.2.8
   Adenosine + Water -> Adenine + D-ribose  (cytosol)
   Genes: CJE_RS01905

4. Purine-Nucleoside Phosphorylase (Deoxyadenosine), EC 2.4.2.1
   2-deoxyadenosine + hydrogenphosphate <-> 2-Deoxy-D-ribose 1-phosphate + Adenine  (cytosol)
   Genes: WP_002867515.1

5. Purine-Nucleoside Phosphorylase (Deoxyguanosine), EC 2.4.2.1, 2.4.2.4
   Deoxyguanosine + hydrogenphosphate <-> 2-Deoxy-D-ribose 1-phosphate + Guanine  (cytosol)
   Genes: WP_002867515.1

6. Purine-Nucleoside Phosphorylase (Deoxyinosine), EC 2.4.2.1, 2.4.2.4
   Deoxyinosine + hydrogenphosphate <-> 2-Deoxy-D-ribose 1-phosphate + Hypoxanthine  (cytosol)
   Genes: WP_002867515.1

7. Purine-Nucleoside Phosphorylase (Inosine), EC 2.4.2.1, 2.4.2.15
   Inosine + hydrogenphosphate <-> Hypoxanthine + alpha-D-Ribose 1-phosphate  (cytosol)
   Genes: WP_002867515.1

8. Purine nucleoside:orthophosphate ribosyltransferase
   Nebularine + hydrogenphosphate <-> Purine + alpha-D-Ribose 1-phosphate  (cytosol)
   Genes: WP_002867515.1

9. Purine-Nucleoside Phosphorylase (Guanosine), EC 2.4.2.1, 2.4.2.15
   Guanosine + hydrogenphosphate <-> Guanine + alpha-D-Ribose 1-phosphate  (cytosol)
   Genes: WP_002867515.1

10. 5-Ureido-4-imidazole carboxylate hydrolase
   5-Ureido-4-imidazole carboxylate + Water + 2 proton <-> 4-Amino-5-imidazolecarboxylic acid + Carbon dioxide + Ammonium  (cytosol)
   Genes: CJE_RS05220

11. Ureidoglycine aminohydrolase, EC 3.5.3.26
   Water + Ureidoglycine <-> Ammonium + (-)-Ureidoglycolate  (cytosol)
   Genes: CJE_RS05220